One subsystem of KBase model GCF_001267925.1, a genome-scale metabolic model of Herbaspirillum hiltneri N3: 11 reactions and 11 genes.
The model file names no subsystems; reactions are grouped by the subsystem or pathway that their identifiers have in BiGG, VMH, KEGG or MetaCyc, so a group may be only a fragment of its pathway.

reaction | equation | compartment | EC | gene rule | PMID
CoA:apo-[acyl-carrier-protein] pantetheinephosphotransferase | CoA + apo-ACP <-> Adenosine 3-5-bisphosphate + ACP | cytosol | 2.7.8.-, 2.7.8.7 | F506_RS09410 | -
ATP:pantothenate 4'-phosphotransferase | ATP + PAN <-> ADP + H+ + 4-phosphopantothenate | cytosol | 2.7.1.33 | F506_RS02890 | -
(R)-4'-Phosphopantothenate:L-cysteine ligase | CTP + L-Cysteine + 4-phosphopantothenate -> PPi + CMP + 2 H+ + (R)-4'-Phosphopantothenoyl-L-cysteine | cytosol | 6.3.2.5 | F506_RS18745 | -
N-[(R)-4'-Phosphopantothenoyl]-L-cysteine carboxy-lyase | H+ + (R)-4'-Phosphopantothenoyl-L-cysteine -> CO2 + Phosphopantetheine | cytosol | 4.1.1.36 | F506_RS18745 | -
ATP:pantetheine-4'-phosphate adenylyltransferase | ATP + Phosphopantetheine <-> PPi + Dephospho-CoA | cytosol | 2.7.7.3 | F506_RS03455 | -
ATP:dephospho-CoA 3'-phosphotransferase | ATP + Dephospho-CoA -> ADP + CoA + H+ | cytosol | 2.7.1.24 | F506_RS00620 | -
(R)-4'-Phosphopantothenate:L-cysteine ligase | ATP + L-Cysteine + 4-phosphopantothenate -> PPi + AMP + 2 H+ + (R)-4'-Phosphopantothenoyl-L-cysteine | cytosol | 6.3.2.5, 6.3.2.51 | F506_RS18745 | -
(R)-Pantoate:NADP+ 2-oxidoreductase | NADP + Pantoate <-> NADPH + H+ + 2-Dehydropantoate | cytosol | 1.1.1.169 | (F506_RS05850 and F506_RS13945) or F506_RS04600 | -
5,10-Methylenetetrahydrofolate:3-methyl-2-oxobutanoate hydroxymethyltransferase | H2O + 3-Methyl-2-oxobutanoate + 5-10-Methylenetetrahydrofolate <-> Tetrahydrofolate + 2-Dehydropantoate | cytosol | 2.1.2.11 | F506_RS06365 | -
2,3-Dihydroxy-3-methylbutanoate:NADP+ oxidoreductase (isomerizing) | NADPH + H+ + ALCTT <-> NADP + 2,3-Dihydroxy-isovalerate | cytosol | 1.1.1.86 | F506_RS05850 and F506_RS13945 | -
2,3-Dihydroxy-3-methylbutanoate hydro-lyase | 2,3-Dihydroxy-isovalerate -> H2O + 3-Methyl-2-oxobutanoate | cytosol | 4.2.1.9 | F506_RS20860 and F506_RS19730 | -

Genes: F506_RS18745, F506_RS20860, F506_RS19730, F506_RS00620, F506_RS03455, F506_RS09410, F506_RS02890, F506_RS05850, F506_RS13945, F506_RS04600, F506_RS06365

Subsystem: Pantothenate and CoA biosynthesis